Carbon fixation in photosynthetic organisms in Collinsella aerofaciens
Subsystem of 74426.49 (emmamglass/PATHGENN), a genome-scale metabolic model of Collinsella aerofaciens. It holds 3 reactions and 7 genes.
The model file names no subsystems; reactions are grouped by the subsystem or pathway that their identifiers have in BiGG, VMH, KEGG or MetaCyc, so a group may be only a fragment of its pathway.
Gene identifiers with a prefix, such as caer:CSV91_08195, appear to be sequence matches in KEGG and can belong to other species.

1. Transketolase, Putative, EC 2.2.1.1
   D-fructose-6-phosphate + Glyceraldehyde3-phosphate <-> D-Erythrose4-phosphate + D-Xylulose5-phosphate  (cytosol)
   Genes: caer:CSV91_08195 or caer:CSV91_04820 or caer:CSV91_04815 or caer:CSV91_08190 or apv:Apar_0129

2. Sedoheptulose 1,7-Bisphosphate D-Glyceraldehyde-3-Phosphate-Lyase, EC 4.1.2.-, 4.1.2.13
   Glycerone-phosphate + D-Erythrose4-phosphate <-> Sedoheptulose 1,7-bisphosphate  (cytosol)
   Genes: caer:CSV91_00720

3. D-fructose-6-phosphate D-erythrose-4-phosphate-lyase (adding phosphate, acetyl-phosphate-forming), EC 4.1.2.22
   6-O-phosphonato-beta-D-fructofuranose + Phosphate -> H2O + Acetylphosphate + D-Erythrose4-phosphate  (cytosol)
   Genes: caer:CSV91_06765

Genes: caer:CSV91_08195, caer:CSV91_04820, caer:CSV91_04815, caer:CSV91_08190, apv:Apar_0129, caer:CSV91_06765, caer:CSV91_00720